Starch and sucrose metabolism in Escherichia coli O157 H7 str FRIK2000
Subsystem of AGORA2 Escherichia coli O157 H7 str FRIK2000, a genome-scale metabolic model of Escherichia coli O157 H7 str FRIK2000, version 2.01. It holds 20 reactions and 14 genes.

1. Amylomaltase (maltotriose), EC 2.4.1.25
   Maltose + maltotriose -> D-glucose + Maltotetraose  (cytosol)
   Genes: MBRIFRIK2000_RS0108875

2. Maltose phosphorylase, EC 2.4.1.8
   Maltose + phosphate <-> beta D-Glucose 1-phosphate + D-glucose  (cytosol)
   Genes: MBRIFRIK2000_RS0106840 and MBRIFRIK2000_RS0106840

3. alpha,alpha-Trehalose:orthophosphate beta-D-glucosyltransferase, EC 2.4.1.64
   phosphate + Trehalose <-> beta D-Glucose 1-phosphate + D-glucose  (cytosol)
   Genes: MBRIFRIK2000_RS0106840 and MBRIFRIK2000_RS0106840

4. Amylomaltase (maltotetraose), EC 2.4.1.25
   Maltose + Maltotetraose -> D-glucose + maltopentaose  (cytosol)
   Genes: MBRIFRIK2000_RS0108875

5. Amylomaltase (maltopentaose), EC 2.4.1.25
   Maltose + maltopentaose -> D-glucose + Maltohexaose  (cytosol)
   Genes: MBRIFRIK2000_RS0108875

6. Amylomaltase (maltohexaose), EC 2.4.1.25
   Maltose + Maltohexaose -> D-glucose + maltoheptaose  (cytosol)
   Genes: MBRIFRIK2000_RS0108875

7. Maltodextrin phosphorylase (maltoheptaose), EC 2.4.1.1
   maltoheptaose + phosphate <-> D-Glucose 1-phosphate + Maltohexaose  (cytosol)
   Genes: MBRIFRIK2000_RS0108880

8. Maltodextrin phosphorylase (maltopentaose), EC 2.4.1.1
   maltopentaose + phosphate <-> D-Glucose 1-phosphate + Maltotetraose  (cytosol)
   Genes: MBRIFRIK2000_RS0108880

9. Maltodextrin phosphorylase (maltohexaose), EC 2.4.1.1
   Maltohexaose + phosphate <-> D-Glucose 1-phosphate + maltopentaose  (cytosol)
   Genes: MBRIFRIK2000_RS0108880

10. 1,4-beta-D-Glucan glucohydrolase, reversible, EC 3.2.1.21
   cellobiose + H2O <-> 2 beta D-glucose  (cytosol)
   Genes: MBRIFRIK2000_RS0102240

11. glycogen synthase (ADPGlc), EC 2.4.1.21
   ADP alpha-D-glucoside(2-) -> ADP + Glycogen + H+  (cytosol)
   Genes: MBRIFRIK2000_RS0108955

12. glycogen phosphorylase
   Glycogen + phosphate -> D-Glucose 1-phosphate  (cytosol)
   Genes: MBRIFRIK2000_RS0108880 or MBRIFRIK2000_RS0108950

13. Alpha-Glucosidase, EC 3.2.1.20
   H2O + Maltose -> 2 D-glucose  (cytosol)
   Genes: MBRIFRIK2000_RS0104640

14. maltose-6-phosphate hydrolase, EC 3.2.1.122
   H2O + Maltose 6-phosphate -> D-Glucose 6-phosphate + D-glucose  (cytosol)
   Genes: MBRIFRIK2000_RS0114790

15. alpha,alpha-trehalose-phosphate synthase (UDP-forming), EC 2.4.1.15
   D-Glucose 6-phosphate + UDPglucose -> H+ + alpha,alpha-Trehalose 6-phosphate + UDP  (cytosol)
   Genes: MBRIFRIK2000_RS0123900

16. trehalose-6-phosphate hydrolase, EC 3.2.1.93
   H2O + alpha,alpha-Trehalose 6-phosphate -> D-Glucose 6-phosphate + D-glucose  (cytosol)
   Genes: MBRIFRIK2000_RS0112325

17. trehalose-phosphatase, EC 3.1.3.12
   H2O + alpha,alpha-Trehalose 6-phosphate -> phosphate + Trehalose  (cytosol)
   Genes: MBRIFRIK2000_RS0123895

18. Alpha, Alpha-Trehalase, EC 3.2.1.28
   H2O + Trehalose -> 2 D-glucose  (cytosol)
   Genes: MBRIFRIK2000_RS0109595

19. maltose O-acetyltransferase, EC 2.3.1.79
   Acetyl-CoA + Maltose <-> Acetyl-maltose + CoA  (cytosol)
   Genes: MBRIFRIK2000_RS0104945

20. UDPglucose Pyrophosphohydrolase, EC 3.6.1.45, 3.6.1.8, 3.6.1.9
   H2O + UDPglucose -> D-Glucose 1-phosphate + 2 H+ + UMP  (cytosol)
   Genes: MBRIFRIK2000_RS0105050

Genes: MBRIFRIK2000_RS0108875, MBRIFRIK2000_RS0102240, MBRIFRIK2000_RS0108880, MBRIFRIK2000_RS0108950, MBRIFRIK2000_RS0108955, MBRIFRIK2000_RS0104640, MBRIFRIK2000_RS0114790, MBRIFRIK2000_RS0104945, MBRIFRIK2000_RS0106840, MBRIFRIK2000_RS0112325, MBRIFRIK2000_RS0123895, MBRIFRIK2000_RS0123900, MBRIFRIK2000_RS0109595, MBRIFRIK2000_RS0105050